# Nicotinate and nicotinamide metabolism - Mycobacterium intracellulare subsp. yongonense
KEGG pathway myo00760
Organism: Mycobacterium intracellulare subsp. yongonense (Prokaryotes > Bacteria > Actinomycetota > Mycobacterium)
Projected from a reference pathway through KEGG orthologs, so not all of it need apply to this organism.
Class: Metabolism > Metabolism of cofactors and vitamins

NAD biosynthesis, aspartate => quinolinate => NAD (module M00115, complete in this genome):
1. L-Aspartate => Iminoaspartate. L-Aspartate + Oxygen <=> Iminoaspartate + Hydrogen peroxide (R00481, EC 1.4.3.16). Catalysed by L-aspartate oxidase: OEM_29540.
2. Iminoaspartate => Quinolinate. Quinolinate + 2 H2O + Orthophosphate <=> Iminoaspartate + Glycerone phosphate (R04292, EC 2.5.1.72). Catalysed by quinolinate synthase: OEM_29550.
3. Quinolinate => Nicotinate D-ribonucleotide. Nicotinate D-ribonucleotide + Diphosphate + CO2 <=> Quinolinate + 5-Phospho-alpha-D-ribose 1-diphosphate (R03348, EC 2.4.2.19). Catalysed by nicotinate-nucleotide pyrophosphorylase (carboxylating): OEM_29530.
4. Nicotinate D-ribonucleotide <=> Deamino-NAD+. ATP + Nicotinate D-ribonucleotide <=> Diphosphate + Deamino-NAD+ (R03005, EC 2.7.7.18). Catalysed by nicotinate-nucleotide adenylyltransferase: OEM_16080.
5. Deamino-NAD+ => NAD+. ATP + Deamino-NAD+ + L-Glutamine + H2O <=> AMP + Diphosphate + NAD+ + L-Glutamate (R00257, EC 6.3.5.1). Catalysed by NAD+ synthase (glutamine-hydrolysing): OEM_15990.

Further reactions:
Succinate semialdehyde => Succinate. Succinate semialdehyde + NAD+ + H2O <=> Succinate + NADH + H+ (R00713, EC 1.2.1.16). Catalysed by succinate-semialdehyde dehydrogenase / glutarate-semialdehyde dehydrogenase: OEM_48660, OEM_27470.
Succinate semialdehyde => Succinate. Succinate semialdehyde + NADP+ + H2O <=> Succinate + NADPH + H+ (R00714, EC 1.2.1.16, 1.2.1.79). Catalysed by succinate-semialdehyde dehydrogenase / glutarate-semialdehyde dehydrogenase: OEM_48660, OEM_27470.
Nicotinate D-ribonucleotide <=> Nicotinate. Nicotinate D-ribonucleotide + Diphosphate + ADP + Orthophosphate <=> Nicotinate + 5-Phospho-alpha-D-ribose 1-diphosphate + ATP + H2O + H+ (R01724, EC 6.3.4.21). Catalysed by nicotinate phosphoribosyltransferase: OEM_14180.
Nicotinate D-ribonucleoside <=> Nicotinate. Nicotinate D-ribonucleoside + Orthophosphate <=> Nicotinate + alpha-D-Ribose 1-phosphate + H+ (R02295, EC 2.4.2.1). Catalysed by purine-nucleoside phosphorylase: OEM_41780.
Deamino-NAD+ => Nicotinate D-ribonucleotide. Deamino-NAD+ + H2O <=> AMP + Nicotinate D-ribonucleotide (R03004, EC 3.6.1.22, 3.6.1.9). Catalysed by NAD+ diphosphatase: OEM_40330; nucleoside triphosphate diphosphatase: OEM_10740.
Nicotinamide => Nicotinate. Nicotinamide + H2O <=> Nicotinate + Ammonia (R01268, EC 3.5.1.19). Catalysed by nicotinamidase/pyrazinamidase: OEM_23170.
NAD+ => Nicotinamide D-ribonucleotide. NAD+ + H2O <=> AMP + Nicotinamide D-ribonucleotide (R00103, EC 3.6.1.22, 3.6.1.9). Catalysed by NAD+ diphosphatase: OEM_40330; nucleoside triphosphate diphosphatase: OEM_10740.
Nicotinamide D-ribonucleotide <=> NAD+. ATP + Nicotinamide D-ribonucleotide <=> Diphosphate + NAD+ (R00137, EC 2.7.7.18). Catalysed by nicotinate-nucleotide adenylyltransferase: OEM_16080.
NAD+ => NADP+. ATP + NAD+ <=> ADP + NADP+ (R00104, EC 2.7.1.23). Catalysed by NAD+ kinase: OEM_28410.
NAD+ <=> NADP+. NADPH + NAD+ <=> NADP+ + NADH (R00112, EC 1.6.1.1). Catalysed by NAD(P) transhydrogenase: OEM_34770.
NAD+ => Nicotinamide. NAD+ + Histone N6-acetyl-L-lysine + H2O <=> Nicotinamide + Histone-L-lysine + O-Acetyl-ADP-ribose + H+ (R10633, EC 2.3.1.286). Catalysed by NAD-dependent protein deacetylase/lipoamidase: OEM_12140.
NAD+ => Nicotinamide. NAD+ + Protein N6-acetyl-L-lysine + H2O <=> Nicotinamide + Protein lysine + O-Acetyl-ADP-ribose + H+ (R10634, EC 2.3.1.286). Catalysed by NAD-dependent protein deacetylase/lipoamidase: OEM_12140.
NAD+ <=> NADP+. NADPH + NAD+ + H+ <=> NADP+ + NADH + H+ (R13176, EC 7.1.1.1). Catalysed by proton-translocating NAD(P)+ transhydrogenase subunit alpha: OEM_49850, OEM_49860; proton-translocating NAD(P)+ transhydrogenase subunit beta: OEM_49840.
Nicotinamide-beta-riboside <=> Nicotinamide. Nicotinamide-beta-riboside + Orthophosphate <=> Nicotinamide + alpha-D-Ribose 1-phosphate (R02294, EC 2.4.2.1). Catalysed by purine-nucleoside phosphorylase: OEM_41780.

Modules complete in this genome:
NAD biosynthesis, aspartate => quinolinate => NAD (M00115)
